AGORA2 Salmonella enterica subsp enterica serovar Enteritidis str 561362 9 7: Pentose phosphate pathway
Organism: Salmonella enterica subsp enterica serovar Enteritidis str 561362 9 7
28 reactions and 30 genes.

- 5-Dehydro-D-gluconate + H+ + NADPH ⇌ D-gluconate + NADP+ in the cytosol. 5-dehydro-D-gluconate reductase (EC 1.1.1.69), encoded by SEEE6297_RS27985 or SEEE6297_RS28470.
- ATP + D-gluconate → 6-Phospho-D-gluconate + ADP + H+ in the cytosol. gluconokinase (EC 2.7.1.12), encoded by SEEE6297_RS27995 or SEEE6297_RS32130.
- 6-Phospho-D-gluconate → 2-Dehydro-3-deoxy-D-gluconate 6-phosphate + H2O in the cytosol. 6-phosphogluconate dehydratase (EC 4.2.1.12), encoded by 984232.3.2851_2.peg.
- 2-Dehydro-3-deoxy-D-gluconate 6-phosphate → Glyceraldehyde 3-phosphate + Pyruvate in the cytosol. 2-dehydro-3-deoxy-phosphogluconate aldolase (EC 4.1.2.14), no gene assigned.
- Glyceraldehyde 3-phosphate + Sedoheptulose 7-phosphate ⇌ D-Erythrose 4-phosphate + D-Fructose 6-phosphate in the cytosol. Transaldolase (EC 2.2.1.2), encoded by 984232.3.1200_41.peg or 984232.3.1367_41.peg.
- Sedoheptulose 1,7-bisphosphate ⇌ Dihydroxyacetone phosphate + D-Erythrose 4-phosphate in the cytosol. Sedoheptulose 1,7-bisphosphate D-glyceraldehyde-3-phosphate-lyase (EC 4.1.2.13), encoded by SEEE6297_RS44355 or SEEE6297_RS38175.
- D-Erythrose 4-phosphate + D-xylulose 5-phosphate(2-) ⇌ D-Fructose 6-phosphate + Glyceraldehyde 3-phosphate in the cytosol. Transketolase (EC 2.2.1.1), encoded by 984232.3.1201_42.peg or 984232.3.2057_44.peg or 984232.3.2058_43.peg or 984232.3.4337_42.peg.
- alpha-D-Ribose 5-phosphate + D-xylulose 5-phosphate(2-) ⇌ Glyceraldehyde 3-phosphate + Sedoheptulose 7-phosphate in the cytosol. Transketolase (EC 2.2.1.1), encoded by 984232.3.1201_42.peg or 984232.3.2057_44.peg or 984232.3.2058_43.peg or 984232.3.4337_42.peg.
- ATP + Sedoheptulose 7-phosphate → ADP + H+ + Sedoheptulose 1,7-bisphosphate in the cytosol. ATPSedoheptulose 7-phosphate 1-phosphotransferase (EC 2.7.1.11), encoded by SEEE6297_RS34770.
- 6-Phospho-D-gluconate + NADP+ → CO2 + NADPH + D-ribulose 5-phosphate(2-) in the cytosol. Phosphogluconate Dehydrogenase (EC 1.1.1.351, 1.1.1.44), encoded by 984232.3.3027_18.peg.
- D-ribulose 5-phosphate(2-) ⇌ D-xylulose 5-phosphate(2-) in the cytosol. Ribulose 5-Phosphate 3-Epimerase (EC 5.1.3.1), encoded by SEEE6297_RS34690 or SEEE6297_RS43260.
- alpha-D-Ribose 5-phosphate ⇌ D-ribulose 5-phosphate(2-) in the cytosol. Ribose-5-Phosphate Isomerase (EC 5.3.1.6), encoded by SEEE6297_RS44330.
- ATP + 2-deoxy-D-ribose → 2-deoxy-D-ribose 5-phosphate(2-) + ADP + H+ in the cytosol. Deoxyribokinase (EC 2.7.1.15), encoded by SEEE6297_RS43530 or SEEE6297_RS41180.
- 2-deoxy-D-ribose 5-phosphate(2-) → Acetaldehyde + Glyceraldehyde 3-phosphate in the cytosol. Deoxyribose-Phosphate Aldolase (EC 4.1.2.4), no gene assigned.
- 2-Deoxy-D-ribose 1-phosphate ⇌ 2-deoxy-D-ribose 5-phosphate(2-) in the cytosol. 2-Deoxy-D-Ribose 1-Phosphate 1, 5-Phosphomutase Ec:5.4.2.7, encoded by SEEE6297_RS30720.
- D-Glucose 6-phosphate + NADP+ → 6-phospho-D-glucono-1,5-lactone + H+ + NADPH in the cytosol. glucose 6-phosphate dehydrogenase, encoded by SEEE6297_RS37715.
- 6-phospho-D-glucono-1,5-lactone + H2O → 6-Phospho-D-gluconate + H+ in the cytosol. 6-Phosphogluconolactonase (EC 3.1.1.31), encoded by 984232.3.4761_32.peg.
- D-glucose [periplasm] + H2O [periplasm] + Ubiquinone-8 [cytosol] → D-gluconate [periplasm] + H+ [periplasm] + Ubiquinol-8 [cytosol]. Glucose dehydrogenase (ubiquinone-8 as acceptor), periplasmatic, no gene assigned.
- beta D-glucose + Menaquinone 8 ⇌ Gluconolactone + Menaquinol 8 in the cytosol. beta-D-Glucose:quinone 1-oxoreductase (menaquinone), encoded by 984232.3.455_17.peg or 984232.3.521_17.peg.
- beta D-glucose + Ubiquinone-8 → Gluconolactone + Ubiquinol-8 in the cytosol. beta-D-Glucose:quinone 1-oxoreductase (ubiquinone), irreversible, encoded by 984232.3.455_17.peg or 984232.3.521_17.peg.
- 5-Dehydro-D-gluconate + H+ + NADH ⇌ L-Idonate + NAD+ in the cytosol. L-idonate 5-dehydrogenase (EC 1.1.1.264), encoded by SEEE6297_RS27990 or SEEE6297_RS28480.
- 5-Dehydro-D-gluconate + H+ + NADPH → L-Idonate + NADP+ in the cytosol. L-indonate 5-dehydrogenase (NADP) (EC 1.1.1.264), encoded by SEEE6297_RS28480 or SEEE6297_RS27990.
- alpha-D-Ribose 1-phosphate ⇌ alpha-D-Ribose 5-phosphate in the cytosol. Phosphopentomutase (EC 5.4.2.-, 5.4.2.2, 5.4.2.7), encoded by SEEE6297_RS30720.
- ATP + alpha-D-Ribose 5-phosphate ⇌ AMP + H+ + 5-Phospho-alpha-D-ribose 1-diphosphate in the cytosol. Phosphoribosylpyrophosphate Synthetase (EC 2.7.6.1), encoded by SEEE6297_RS37605.
- ATP + D-ribose → ADP + H+ + alpha-D-Ribose 5-phosphate in the cytosol. Ribokinase (EC 2.7.1.15), encoded by SEEE6297_RS41180 or SEEE6297_RS43530.
- ATP + D-ribulose → ADP + H+ + D-ribulose 5-phosphate(2-) in the cytosol. D-Ribulokinase (EC 2.7.1.47), encoded by SEEE6297_RS27340.
- ATP + L-Ribulose → ADP + H+ + L-Ribulose 5-phosphate in the cytosol. L-ribulokinase (L-ribulose) (EC 2.7.1.16), encoded by SEEE6297_RS27340.
- ATP + D-xylulose → ADP + H+ + D-xylulose 5-phosphate(2-) in the cytosol. Xylulokinase (EC 2.7.1.17), encoded by SEEE6297_RS31535.

Genes: SEEE6297_RS27985, SEEE6297_RS28470, SEEE6297_RS43530, SEEE6297_RS41180, 984232.3.2851_2.peg, SEEE6297_RS44355, SEEE6297_RS38175, SEEE6297_RS37715, 984232.3.3027_18.peg, SEEE6297_RS27995, SEEE6297_RS32130, 984232.3.455_17.peg, 984232.3.521_17.peg, SEEE6297_RS27990, SEEE6297_RS28480, SEEE6297_RS34770, 984232.3.4761_32.peg, SEEE6297_RS30720, SEEE6297_RS37605, SEEE6297_RS27340, SEEE6297_RS34690, SEEE6297_RS43260, SEEE6297_RS44330, 984232.3.1200_41.peg, 984232.3.1367_41.peg, 984232.3.1201_42.peg, 984232.3.2057_44.peg, 984232.3.2058_43.peg, 984232.3.4337_42.peg, SEEE6297_RS31535